One subsystem of Rpom_0 (C-CoMP-STC/rpom-fba), a genome-scale metabolic model of an organism or community that the file does not name: 3 reactions and 8 genes.
The model file names no subsystems; reactions are grouped by the subsystem or pathway that their identifiers have in BiGG, VMH, KEGG or MetaCyc, so a group may be only a fragment of its pathway.

1. Acrylonitrile aminohydrolase, EC 3.5.5.7
   acrylonitrile + 2 H2O → acrylate + ammonium  (cytosol)
   Genes: x(523)

2. acrylamide hydro-lyase, EC 4.2.1.84
   acrylonitrile + H2O → acrylamide  (cytosol)
   Genes: x(1080) or x(1079)

3. AMID5, EC 3.5.1.4
   acrylamide + H2O → acrylate + ammonium  (cytosol)
   Genes: x(964) or x(963) or x(962) or x(961)

Genes: x, 523, 1080, 1079, 964, 963, 962, 961

Subsystem: superpathway of acrylonitrile degradation